model_bp1 (SystemsBioinformatics/pub-data): Aminoacyl-tRNA biosynthesis
Organism: an organism or community that the file does not name
17 reactions and 18 genes.

1. R03663 (ATP+L-Threonine+tRNA(Thr)<=>AMP+Diphosphate+L-Threonyl-tRNA(Thr)) (001000)
   ATP + tRNA(Thr) + L-Threonine ⇌ L-Threonyl-tRNA(Thr) + Diphosphate + AMP  (C 00001)
   Genes: BP1497 or BP1498

2. R03650 (ATP+L-Cysteine+tRNA(Cys)<=>AMP+Diphosphate+L-Cysteinyl-tRNA(Cys)) (001020)
   tRNA(Cys) + ATP + L-Cysteine ⇌ L-Cysteinyl-tRNA(Cys) + Diphosphate + AMP  (C 00001)
   Genes: BP1908

3. R03665 (ATP+L-Valine+tRNA(Val)<=>AMP+Diphosphate+L-Valyl-tRNA(Val)) (000841)
   ATP + L-Valine + tRNA(Val) ⇌ Diphosphate + AMP + L-Valyl-tRNA(Val)  (C 00001)
   Genes: BP2837

4. R03940 (L-Methionyl-tRNA+10-Formyltetrahydrofolate<=>Tetrahydrofolate+N-Formylmethionyl-tRNA) (004108)
   10-Formyltetrahydrofolate + L-Methionyl-tRNA ⇌ N-Formylmethionyl-tRNA + Tetrahydrofolate  (C 00001)
   Genes: BP0551

5. R03905 (Glutaminyl-tRNA+L-Glutamate+Orthophosphate+ADP<=>L-Glutamyl-tRNA(Gln)+L-Glutamine+ATP+H2O) (004198)
   ADP + Orthophosphate + Glutaminyl-tRNA + L-Glutamate ⇌ ATP + H2O + L-Glutamyl-tRNA(Gln) + L-Glutamine  (C 00001)
   Genes: BP0372

6. R08218 (ATP+L-Serine+tRNA(Sec)<=>AMP+Diphosphate+L-Seryl-tRNA(Sec)) (002643)
   ATP + tRNA(Sec) + L-Serine ⇌ L-Seryl-tRNA(Sec) + Diphosphate + AMP  (C 00001)
   Genes: BP2470

7. R03655 (ATP+L-Histidine+tRNA(His)<=>AMP+Diphosphate+L-Histidyl-tRNA(His)) (000971)
   tRNA(His) + ATP + L-Histidine ⇌ L-Histidyl-tRNA(His) + Diphosphate + AMP  (C 00001)
   Genes: BP2198

8. R03654 (ATP+Glycine+tRNA(Gly)<=>AMP+Diphosphate+Glycyl-tRNA(Gly)) (000974)
   Glycine + tRNA(Gly) + ATP ⇌ Glycyl-tRNA(Gly) + Diphosphate + AMP  (C 00001)
   Genes: BP0033 or BP0034

9. R03657 (ATP+L-Leucine+tRNA(Leu)<=>AMP+Diphosphate+L-Leucyl-tRNA) (000977)
   ATP + tRNA(Leu) + L-Leucine ⇌ L-Leucyl-tRNA + Diphosphate + AMP  (C 00001)
   Genes: BP2044

10. R03656 (ATP+L-Isoleucine+tRNA(Ile)<=>AMP+Diphosphate+L-Isoleucyl-tRNA(Ile)) (000980)
   ATP + L-Isoleucine + tRNA(Ile) ⇌ Diphosphate + AMP + L-Isoleucyl-tRNA(Ile)  (C 00001)
   Genes: BP1753

11. R03658 (ATP+L-Lysine+tRNA(Lys)<=>AMP+Diphosphate+L-Lysyl-tRNA) (000984)
   ATP + L-Lysine + tRNA(Lys) ⇌ Diphosphate + AMP + L-Lysyl-tRNA  (C 00001)
   Genes: BP1102

12. R03660 (ATP+L-Phenylalanine+tRNA(Phe)<=>AMP+Diphosphate+L-Phenylalanyl-tRNA(Phe)) (000989)
   ATP + tRNA(Phe) + L-Phenylalanine ⇌ Diphosphate + AMP + L-Phenylalanyl-tRNA(Phe)  (C 00001)
   Genes: BP2574

13. R03662 (ATP+L-Serine+tRNA(Ser)<=>AMP+Diphosphate+L-Seryl-tRNA(Ser)) (000991)
   ATP + L-Serine + tRNA(Ser) ⇌ Diphosphate + AMP + L-Seryl-tRNA(Ser)  (C 00001)
   Genes: BP2470

14. R03661 (ATP+L-Proline+tRNA(Pro)<=>AMP+Diphosphate+L-Prolyl-tRNA(Pro)) (000995)
   ATP + L-Proline + tRNA(Pro) ⇌ Diphosphate + AMP + L-Prolyl-tRNA(Pro)  (C 00001)
   Genes: BP3348

15. R03664 (ATP+L-Tryptophan+tRNA(Trp)<=>AMP+Diphosphate+L-Tryptophanyl-tRNA(Trp)) (000998)
   L-Tryptophan + ATP + tRNA(Trp) ⇌ Diphosphate + AMP + L-Tryptophanyl-tRNA(Trp)  (C 00001)
   Genes: BP1143

16. R02918 (ATP+L-Tyrosine+tRNA(Tyr)<=>AMP+Diphosphate+L-Tyrosyl-tRNA(Tyr)) (007982)
   ATP + L-Tyrosine + tRNA(Tyr) ⇌ Diphosphate + AMP + L-Tyrosyl-tRNA(Tyr)  (C 00001)
   Genes: BP2954

17. R05578 (tRNA(Glu)+L-Glutamate+ATP<=>L-Glutamyl-tRNA(Glu)+Diphosphate+AMP) (010790)
   ATP + tRNA(Glu) + L-Glutamate ⇌ Diphosphate + AMP + L-Glutamyl-tRNA(Glu)  (C 00001)
   Genes: BP2978

Genes: BP1497, BP1498, BP1908, BP2837, BP0551, BP0372, BP2470, BP2198, BP0033, BP0034, BP2044, BP1753, BP1102, BP2574, BP3348, BP1143, BP2954, BP2978